SRR9206144.asm1 (Gibbons-Lab/2021_microbiome_course_data): Valine, leucine and isoleucine degradation
Organism: an organism or community that the file does not name
8 reactions and 10 genes.
The model file names no subsystems; reactions are grouped by the subsystem or pathway that their identifiers have in BiGG, VMH, KEGG or MetaCyc, so a group may be only a fragment of its pathway.

reaction | equation | compartment | EC | gene rule | PMID
ECOAH9ir: 2 Methylprop 2 enoyl CoA  2 Methylbut 2 enoyl CoA | Trans-2-Methylbut-2-enoyl-CoA + H2O → (S)-3-Hydroxy-2-methylbutyryl-CoA | cytosol | 4.2.1.17 | k141_77_80 | -
HACD9: 3 hydroxyacyl CoA dehydrogenase  2 Methylacetoacetyl CoA | (S)-3-Hydroxy-2-methylbutyryl-CoA + NAD+ ⇌ 2-Methyl-3-acetoacetyl-CoA + H+ + NADH | cytosol | 1.1.1.178, 1.1.1.35 | k141_91_80 | -
MACCOAT: 2-Methylacetyl-CoA thiolase | 2-Methyl-3-acetoacetyl-CoA + CoA → Acetyl-CoA + Propanoyl-CoA | cytosol | 2.3.1.16, 2.3.1.9 | - | -
MCCC: Methylcrotonoyl-CoA carboxylase | 3-Methylbut-2-enoyl-CoA + ATP + Bicarbonate → 3-Methylglutaconyl-CoA + ADP + H+ + Phosphate | cytosol | 6.4.1.4 | (k141_28_37 and k141_60_17) or (k141_60_17 and k141_67_101) | -
MGCH: Methylglutaconyl-CoA hydratase | 3-Methylglutaconyl-CoA + H2O ⇌ Hydroxymethylglutaryl CoA | cytosol | 4.2.1.18 | - | -
OIVD1r: 2-oxoisovalerate dehydrogenase (acylating; 4-methyl-2-oxopentaoate) | 4-Methyl-2-oxopentanoate + CoA + NAD+ ⇌ CO2 + Isovaleryl-CoA + NADH | cytosol | 1.2.1.25 | (k141_111_86 and k141_99_27) or (k141_127_75 and k141_99_27) or (k141_99_27 and k141_99_28) or (k141_127_75 and k141_99_27 and k141_99_28) or (k141_26_27 and k141_99_27 and k141_99_28) | -
OIVD2: 2-oxoisovalerate dehydrogenase (acylating; 3-methyl-2-oxobutanoate) | 3-Methyl-2-oxobutanoate + CoA + NAD+ → CO2 + Isobutyryl-CoA + NADH | cytosol | 1.2.1.25 | (k141_111_86 and k141_99_27) or (k141_127_75 and k141_99_27) or (k141_99_27 and k141_99_28) or (k141_127_75 and k141_99_27 and k141_99_28) or (k141_26_27 and k141_99_27 and k141_99_28) | -
OIVD3: 2-oxoisovalerate dehydrogenase (acylating; 3-methyl-2-oxopentanoate) | (S)-3-Methyl-2-oxopentanoate + CoA + NAD+ → 2-Methylbutanoyl-CoA + CO2 + NADH | cytosol | 1.2.1.25 | (k141_111_86 and k141_99_27) or (k141_127_75 and k141_99_27) or (k141_99_27 and k141_99_28) or (k141_127_75 and k141_99_27 and k141_99_28) or (k141_26_27 and k141_99_27 and k141_99_28) | -